A KEGG organism pathway
Organism: Sinorhizobium meliloti 1021 (Prokaryotes > Bacteria > Alphaproteobacteria > Sinorhizobium)
Derived from the reference map by orthology, which does not show that the pathway is active here.

Reaction sequence 1:
(1) beta-D-Glucose 6-phosphate => D-Glucono-1,5-lactone 6-phosphate. beta-D-Glucose 6-phosphate + NADP+ <=> D-Glucono-1,5-lactone 6-phosphate + NADPH + H+ (R02736, EC 1.1.1.363, 1.1.1.49). Catalysed by glucose-6-phosphate 1-dehydrogenase: zwf (SMc03070). Alternatively: beta-D-Glucose 6-phosphate + NAD+ <=> D-Glucono-1,5-lactone 6-phosphate + NADH + H+ (R10907, EC 1.1.1.363). Catalysed by glucose-6-phosphate 1-dehydrogenase: zwf.
(2) D-Glucono-1,5-lactone 6-phosphate => 6-Phospho-D-gluconate. D-Glucono-1,5-lactone 6-phosphate + H2O <=> 6-Phospho-D-gluconate (R02035, EC 3.1.1.31). Catalysed by 6-phosphogluconolactonase: pgl (SMc03069).
(3) 6-Phospho-D-gluconate => D-Ribulose 5-phosphate. 6-Phospho-D-gluconate + NADP+ <=> D-Ribulose 5-phosphate + CO2 + NADPH + H+ (R01528, EC 1.1.1.44). Catalysed by 6-phosphogluconate dehydrogenase: gnd (SMc04262). Alternatively: 6-Phospho-D-gluconate + NAD+ <=> D-Ribulose 5-phosphate + CO2 + NADH + H+ (R10221, EC 1.1.1.343). Catalysed by 6-phosphogluconate dehydrogenase: gnd.
(4) D-Ribulose 5-phosphate <=> D-Xylulose 5-phosphate (R01529, EC 5.1.3.1). Catalysed by ribulose-phosphate 3-epimerase: ppe (SM_b20195), rpe (SMc00511).
(5) From the product of step 3: D-Ribulose 5-phosphate <=> D-Ribose 5-phosphate. D-Ribose 5-phosphate <=> D-Ribulose 5-phosphate (R01056, EC 5.3.1.6). Catalysed by ribose 5-phosphate isomerase A: rpiA (SMc00152); ribose 5-phosphate isomerase B: SM_b20371.
(6) D-Ribose 5-phosphate + D-Xylulose 5-phosphate <=> Sedoheptulose 7-phosphate + D-Glyceraldehyde 3-phosphate. Sedoheptulose 7-phosphate + D-Glyceraldehyde 3-phosphate <=> D-Ribose 5-phosphate + D-Xylulose 5-phosphate (R01641, EC 2.2.1.1). Catalysed by transketolase: cbbT (SM_b20200), SMc00269, SMc00270, tkt1 (SMc02342), tkt2 (SMc03978).
(7) Sedoheptulose 7-phosphate + D-Glyceraldehyde 3-phosphate <=> D-Erythrose 4-phosphate + D-Fructose 6-phosphate (R08575, EC 2.2.1.2). Catalysed by transaldolase: tal (SMc02495).
(8) D-Erythrose 4-phosphate + D-Xylulose 5-phosphate <=> D-Fructose 6-phosphate + D-Glyceraldehyde 3-phosphate. D-Fructose 6-phosphate + D-Glyceraldehyde 3-phosphate <=> D-Erythrose 4-phosphate + D-Xylulose 5-phosphate (R01067, EC 2.2.1.1). Catalysed by transketolase: cbbT, SMc00269, SMc00270, tkt1, tkt2.
(9) D-Fructose 6-phosphate <=> alpha-D-Glucose 6-phosphate. alpha-D-Glucose 6-phosphate <=> D-Fructose 6-phosphate (R13199, EC 5.3.1.9). Catalysed by glucose-6-phosphate isomerase: pgi (SMc02163); glucose-6-phosphate isomerase, archaeal: SM_b20857, pgiA1 (SMc02042).
(10) alpha-D-Glucose 6-phosphate <=> beta-D-Glucose 6-phosphate (R02739, EC 5.3.1.9). Catalysed by glucose-6-phosphate isomerase: pgi; glucose-6-phosphate isomerase, archaeal: SM_b20857, pgiA1.

Reaction sequence 2:
(1) beta-D-Glucose 6-phosphate => D-Glucono-1,5-lactone 6-phosphate. Reaction R02736 (zwf), as in step 1 of reaction sequence 1.
(2) D-Glucono-1,5-lactone 6-phosphate => 6-Phospho-D-gluconate. Reaction R02035 (pgl), as in step 2 of reaction sequence 1.
(3) 6-Phospho-D-gluconate => 2-Dehydro-3-deoxy-6-phospho-D-gluconate. 6-Phospho-D-gluconate <=> 2-Dehydro-3-deoxy-6-phospho-D-gluconate + H2O (R02036, EC 4.2.1.12). Catalysed by phosphogluconate dehydratase: edd (SMc03068).
(4) 2-Dehydro-3-deoxy-6-phospho-D-gluconate <=> D-Glyceraldehyde 3-phosphate + Pyruvate (R05605, EC 4.1.2.14). Catalysed by 2-dehydro-3-deoxyphosphogluconate aldolase / (4S)-4-hydroxy-2-oxoglutarate aldolase: eda1 (SMc02043), eda2 (SMc03153).

Further reactions:
  D-Fructose 1,6-bisphosphate <=> D-Glyceraldehyde 3-phosphate. D-Fructose 1,6-bisphosphate <=> Glycerone phosphate + D-Glyceraldehyde 3-phosphate (R01068, EC 4.1.2.13). Catalysed by fructose-bisphosphate aldolase, class I: fbaB (SMc03983); fructose-bisphosphate aldolase, class II: cbbA (SM_b20199), cbbA2 (SM_b21192).
  D-Ribose 5-phosphate <=> 5-Phospho-alpha-D-ribose 1-diphosphate. ATP + D-Ribose 5-phosphate <=> AMP + 5-Phospho-alpha-D-ribose 1-diphosphate (R01049, EC 2.7.6.1). Catalysed by ribose-phosphate pyrophosphokinase: prsA (SMc02686).
  2-Dehydro-3-deoxy-D-gluconate => 2-Dehydro-3-deoxy-6-phospho-D-gluconate. ATP + 2-Dehydro-3-deoxy-D-gluconate <=> ADP + 2-Dehydro-3-deoxy-6-phospho-D-gluconate (R01541, EC 2.7.1.45). Catalysed by 2-dehydro-3-deoxygluconokinase: kdgK (SMc01531).
  D-Xylulose 5-phosphate => D-Glyceraldehyde 3-phosphate. D-Xylulose 5-phosphate + Orthophosphate <=> Acetyl phosphate + D-Glyceraldehyde 3-phosphate + H2O (R01621, EC 4.1.2.9). Catalysed by xylulose-5-phosphate/fructose-6-phosphate phosphoketolase: SMa1084, SMc04146.
  D-Fructose 6-phosphate <=> D-Fructose 1,6-bisphosphate. Diphosphate + D-Fructose 6-phosphate <=> Orthophosphate + D-Fructose 1,6-bisphosphate (R00764, EC 2.7.1.90). Catalysed by diphosphate-dependent phosphofructokinase: pfp (SMc01852).
  D-Fructose 1,6-bisphosphate => D-Fructose 6-phosphate. D-Fructose 1,6-bisphosphate + H2O <=> D-Fructose 6-phosphate + Orthophosphate (R00762, EC 3.1.3.11). Catalysed by fructose-1,6-bisphosphatase I: cbbF (SM_b20202).
  alpha-D-Glucose 6-phosphate <=> beta-D-Fructose 6-phosphate (R02740, EC 5.3.1.9). Catalysed by glucose-6-phosphate isomerase: pgi; glucose-6-phosphate isomerase, archaeal: SM_b20857, pgiA1.
  D-Gluconic acid => 6-Phospho-D-gluconate. ATP + D-Gluconic acid <=> ADP + 6-Phospho-D-gluconate (R01737, EC 2.7.1.12). Catalysed by gluconokinase: gntK (SM_b21119), idnK (SMa0514).
  D-Glycerate => 2-Phospho-D-glycerate. D-Glycerate + ATP <=> 2-Phospho-D-glycerate + ADP (R08572, EC 2.7.1.165). Catalysed by glycerate 2-kinase: ttuD2 (SM_b20678), ttuD3 (SMa1406), ttuD1 (SMc04389).
  D-Glucono-1,5-lactone => D-Gluconic acid. D-Glucono-1,5-lactone + H2O <=> D-Gluconic acid (R01519, EC 3.1.1.17). Catalysed by gluconolactonase: SM_b20453, SMa0196.
  D-Ribose <=> D-Ribose 5-phosphate. ATP + D-Ribose <=> ADP + D-Ribose 5-phosphate (R01051, EC 2.7.1.15). Catalysed by ribokinase: rbsK (SMc01103).
  alpha-D-Ribose 1-phosphate <=> D-Ribose 5-phosphate (R01057, EC 5.4.2.2, 5.4.2.7). Catalysed by phosphoglucomutase: pgm (SMc03925); phosphopentomutase: deoB (SMc04119); phosphomannomutase / phosphoglucomutase: manB (SM_b21081).
  2-Deoxy-D-ribose 1-phosphate <=> 2-Deoxy-D-ribose 5-phosphate (R02749, EC 5.4.2.7). Catalysed by phosphopentomutase: deoB.
  2-Deoxy-D-ribose 5-phosphate <=> D-Glyceraldehyde 3-phosphate. 2-Deoxy-D-ribose 5-phosphate <=> D-Glyceraldehyde 3-phosphate + Acetaldehyde (R01066, EC 4.1.2.4). Catalysed by deoxyribose-phosphate aldolase: deoC (SM_b21300), SMc02333.
  Deoxyribose <=> 2-Deoxy-D-ribose 5-phosphate. 2-Deoxy-D-ribose 5-phosphate + ADP <=> Deoxyribose + ATP (R02750, EC 2.7.1.15). Catalysed by ribokinase: rbsK.
  D-Glucose => D-Glucono-1,5-lactone. D-Glucose + Ubiquinone <=> D-Glucono-1,5-lactone + Ubiquinol (R06620, EC 1.1.5.2). Catalysed by quinoprotein glucose dehydrogenase: gcd (SMc00110).
  D-Ribose 1,5-bisphosphate => 5-Phospho-alpha-D-ribose 1-diphosphate. D-Ribose 1,5-bisphosphate + ATP <=> 5-Phospho-alpha-D-ribose 1-diphosphate + ADP (R06836, EC 2.7.4.23). Catalysed by ribose 1,5-bisphosphokinase: phnN_OR_nitR (SM_b21170).

Compounds on the reference map, across all species:
Pyruvate; D-Glucose; D-Fructose 6-phosphate; D-Ribose 5-phosphate; D-Glyceraldehyde 3-phosphate; 5-Phospho-alpha-D-ribose 1-diphosphate; D-Ribose; 3-Phospho-D-glycerate; D-Glucono-1,5-lactone; D-Ribulose 5-phosphate; 2-Dehydro-3-deoxy-D-gluconate; beta-D-Glucose; D-Xylulose 5-phosphate; D-Gluconic acid; D-Glycerate; D-Erythrose 4-phosphate; 6-Phospho-D-gluconate; D-Fructose 1,6-bisphosphate; D-Glyceraldehyde; alpha-D-Ribose 1-phosphate; 2-Phospho-D-glycerate; alpha-D-Glucose 6-phosphate; 2-Deoxy-D-ribose 1-phosphate; 2-Deoxy-D-ribose 5-phosphate; D-Ribose 1,5-bisphosphate; beta-D-Glucose 6-phosphate; D-Ribulose 1,5-bisphosphate; 6-Phospho-2-dehydro-D-gluconate; D-Glucono-1,5-lactone 6-phosphate; Deoxyribose; Sedoheptulose; 2-Amino-2-deoxy-D-gluconate; 2-Dehydro-3-deoxy-6-phospho-D-gluconate; Sedoheptulose 7-phosphate; D-arabino-Hex-3-ulose 6-phosphate; 2-Keto-D-gluconic acid; D-Glucosaminate-6-phosphate

Name of this pathway: Pentose phosphate pathway - Sinorhizobium meliloti 1021
KEGG pathway sme00030
Class: Metabolism > Carbohydrate metabolism

The pentose phosphate pathway is a process of glucose turnover that produces NADPH as reducing equivalents and pentoses as essential parts of nucleotides. There are two different phases in the pathway. One is irreversible oxidative phase in which glucose-6P is converted to ribulose-5P by oxidative decarboxylation, and NADPH is generated. The other is reversible non-oxidative phase in which phosphorylated sugars are interconverted to generate xylulose-5P, ribulose-5P, and ribose-5P. Phosphoribosyl pyrophosphate (PRPP) formed from ribose-5P is an activated compound used in the biosynthesis of histidine and purine/pyrimidine nucleotides. This pathway map also shows the Entner-Doudoroff pathway where 6-P-gluconate is dehydrated and then cleaved into pyruvate and glyceraldehyde-3P.

Modules complete in this genome:
  Glucuronate degradation, glucuronate => pyruvate + glyceraldehyde-3P (M00061)
  Pentose phosphate pathway (Pentose phosphate cycle) (M00004)
  PRPP biosynthesis, ribose-5P => PRPP (M00005)
  Pentose phosphate pathway, oxidative phase, glucose-6P => ribulose-5P (M00006)
  Pentose phosphate pathway, non-oxidative phase, fructose-6P => ribose-5P (M00007)
  Entner-Doudoroff pathway, glucose-6P => glyceraldehyde-3P + pyruvate (M00008)

Related pathways:
  Glycolysis / Gluconeogenesis; Pentose and glucuronate interconversions; Galactose metabolism; Purine metabolism; Pyrimidine metabolism; Histidine metabolism; Glyoxylate and dicarboxylate metabolism; Vitamin B6 metabolism
